Cholesterol Metabolism in an organism or community that the file does not name
Subsystem of model with BCC7051 biomass (nachonase/corOryzae), a genome-scale metabolic model of an organism or community that the file does not name. It holds 4 reactions and 10 genes.

reaction | equation | compartment | EC | gene rule | PMID
r1487: Cholestenol delta-isomerase | zymosterol => cholesta-7,24-dien-3beta-ol | cytosol | 5.3.3.5 | OAory_01003720 or OAory_01037400 or OAory_01097390 | -
r1491: Sterol delta 5,6-desaturase | nadh + o2 + 5alpha-cholest-7-en-3beta-ol => h2o + nad(+) + cholesta-5,7-dien-3beta-ol | cytosol | 1.3.3.2 | OAory_01004550 or OAory_01014460 or OAory_01045180 | -
r1494: 7-dehydrocholesterol reductase | nadph + cholesta-5,7-dien-3beta-ol => cholesterol + nadp(+) | cytosol | 1.3.1.21 | OAory_01043220 or OAory_01059830 or OAory_01107080 | -
r1495: Sterol o-acyltransferase | cholesterol => CoA + cholesterol esters | cytosol | 2.3.1.26 | OAory_01049650 | -